# Lipopolysaccharide Biosynthesis (SMP0406132)

Organism: Fusobacterium ulcerans ATCC 49185
Category: Metabolite Pathway / Metabolic
Propagated by homology from SMP0000851

## Summary
E. coli lipid A is synthesized on the cytoplasmic surface of the inner membrane. Starting with either the fructose 6-phosphate produced by glycolysis and pyruvate dehydrogenase or obtained from the interaction with D-fructose interacting with a mannose PTS permease. Fructose 6-phosphate interacts with L-glutamine through a D-fructose-6-phosphate aminotransferase resulting into a L-glutamic acid and a glucosamine 6-phosphate. The latter compound is isomerized through a phosphoglucosamine mutase resulting a glucosamine 1-phosphate. This compound is acetylated, interacting with acetyl-CoA through a bifunctional protein glmU resulting in a Coenzyme A, hydrogen ion and N-acetyl-glucosamine 1-phosphate. The latter interacts with UTP and hydrogen ion through the bifunctional protein glmU resulting in a pyrophosphate and a UDP-N-acetylglucosamine. UDP-N-acetylglucosamine iinteracts with (3R)-3-hydroxymyristoyl-[acp] through an UDP-N-acetylglucosamine acyltransferase resulting in a holo-[acp] and a UDP-3-O[(3R)-3-hydroxymyristoyl]-N-acetyl-alpha-D-glucosamine. The latter continues and reacts with water through UDP-3-O-acyl-N-acetylglucosamine deacetylase resulting in an acetic acid and UDP-3-O-(3-hydroxymyristoyl)-α-D-glucosamine. The latter compound interacts with (3R)-3-hydroxymyristoyl-[acp] through UDP-3-O-(R-3-hydroxymyristoyl)-glucosamine N-acyltransferase releasing a hydrogen ion, a holo-acp and UDP-2-N,3-O-bis[(3R)-3-hydroxytetradecanoyl]-α-D-glucosamine. The latter compound is hydrolase by interacting with water and a UDP-2,3-diacylglucosamine hydrolase resulting in UMP, hydrogen ion and 2,3-bis[(3R)-3-hydroxymyristoyl]-α-D-glucosaminyl 1-phosphate. The latter interacts with a UDP-2-N,3-O-bis[(3R)-3-hydroxytetradecanoyl]-α-D-glucosamine through a lipid A disaccharide synthase resulting in a release of UDP, hydrogen ion and a lipid A disaccharide. The lipid A disaccharide is phosphorylated by an ATP mediated tetraacyldisaccharide 4'-kinase resulting in the release of hydrogen ion and lipid IVA. A D-ribulose 5-phosphate is isomerized with D-arabinose 5-phosphate isomerase 2 resulting in a D-arabinose 5-phosphate. D-arabinose 5-phosphate interacts with water and phosphoenolpyruvic acid through a 3-deoxy-D-manno-octulosonate 8-phosphate synthase resulting in the release of phosphate and 3-deoxy-D-manno-octulosonate 8-phosphate. This compound interacts with water through a 3-deoxy-D-manno-octulosonate 8-phosphate phosphatase thus releasing a phosphate and a 3-deoxy-D-manno-octulosonate. The latter compound interacts with CTP through a 3-deoxy-D-manno-octulosonate cytidylyltransferase resulting in a pyrophosphate and CMP-3-deoxy-α-D-manno-octulosonate. CMP-3-deoxy-α-D-manno-octulosonate and lipid IVA interact with each other through a KDO transferase resulting in CMP, hydrogen ion and alpha-Kdo-(2-->6)-lipid IVA. The latter compound reacts with CMP-3-deoxy-α-D-manno-octulosonate through a KDO transferase resulting in a CMP, hydrogen ion, and a a-Kdo-(2->4)-a-Kdo-(2->6)-lipid IVA. The latter compound can either react with a palmitoleoyl-acp through a palmitoleoyl acyltransferase resulting in the release of a holo-acyl carriere protein and a Kdo2-palmitoleoyl-lipid IVa which in turn reacts with a myristoyl-acp through a myristoyl-acp dependent acyltransferase resulting in a release of a holo-acp and a Kdo2-lipid A, cold adapted, or it can interact with a dodecanoyl-[acp] lauroyl acyltransferase resulting in a holo-[acp] and a (KDO)2-(lauroyl)-lipid IVA. The latter compound reacts with a myristoyl-[acp] through a myristoyl-acyl carrier protein (ACP)-dependent acyltransferase resulting in a holo-[acp], (KDO)2-lipid A. The latter compound reacts with ADP-L-glycero-beta-D-manno-heptose through ADP-heptose:LPS heptosyltransferase I resulting hydrogen ion, ADP, heptosyl-KDO2-lipid A. The latter compound interacts with ADP-L-glycero-beta-D-manno-heptose through ADP-heptose:LPS heptosyltransferase II resulting in ADP, hydrogen ion and (heptosyl)2-Kdo2-lipid A. The latter compound UDP-glucose interacts with (heptosyl)2-Kdo2-lipid A resulting in UDP, hydrogen ion and glucosyl-(heptosyl)2-Kdo2-lipid A. Glucosyl-(heptosyl)2-Kdo2-lipid A (Escherichia coli) is phosphorylated through an ATP-mediated lipopolysaccharide core heptose (I) kinase resulting in ADP, hydrogen ion and glucosyl-(heptosyl)2-Kdo2-lipid A-phosphate. The latter compound interacts with ADP-L-glycero-beta-D-manno-heptose through a lipopolysaccharide core heptosyl transferase III resulting in ADP, hydrogen ion, and glucosyl-(heptosyl)3-Kdo2-lipid A-phosphate. The latter compound is phosphorylated through an ATP-driven lipopolysaccharide core heptose (II) kinase resulting in ADP, hydrogen ion and glucosyl-(heptosyl)3-Kdo2-lipid A-bisphosphate. The latter compound interacts with UDP-alpha-D-galactose through a UDP-D-galactose:(glucosyl)lipopolysaccharide-1,6-D-galactosyltransferase resulting in a UDP, a hydrogen ion and a galactosyl-glucosyl-(heptosyl)3-Kdo2-lipid A-bisphosphate. The latter compound interacts with UDP-glucose through a (glucosyl)LPS α-1,3-glucosyltransferase resulting in a hydrogen ion, a UDP and galactosyl-(glucosyl)2-(heptosyl)3-Kdo2-lipid A-bisphosphate. This compound then interacts with UDP-glucose through a UDP-glucose:(glucosyl)LPS α-1,2-glucosyltransferase resulting in UDP, a hydrogen ion and galactosyl-(glucosyl)3-(heptosyl)3-Kdo2-lipid A-bisphosphate. This compound then interacts with ADP-L-glycero-beta-D-manno-heptose through a lipopolysaccharide core biosynthesis; heptosyl transferase IV; probably hexose transferase resulting in a Lipid A-core. A lipid A-core is then exported into the periplasmic space by a lipopolysaccharide ABC transporter. The lipid A-core is then flipped to the outer surface of the inner membrane by the ATP-binding cassette (ABC) transporter, MsbA. An additional integral membrane protein, YhjD, has recently been implicated in LPS export across the IM. The smallest LPS derivative that supports viability in E. coli is lipid IVA. However, it requires mutations in either MsbA or YhjD, to suppress the normally lethal consequence of an incomplete lipid A . Recent studies with deletion mutants implicate the periplasmic protein LptA, the cytosolic protein LptB, and the IM proteins LptC, LptF, and LptG in the subsequent transport of nascent LPS to the outer membrane (OM), where the LptD/LptE complex flips LPS to the outer surface.